Helicobacter_pylori_26695_SEED_model (dengxiao01/model_contorl): Membrane Lipid Metabolism
Organism: Helicobacter pylori 26695
4 reactions and 1 gene.
The model file names no subsystems; reactions are grouped by the subsystem or pathway that their identifiers have in BiGG, VMH, KEGG or MetaCyc, so a group may be only a fragment of its pathway.

- acetyl-CoA + butanoyl-CoA <-> 3-oxohexanoyl-CoA + CoA in the cytoplasm. mnxr152737c3 (EC 2.3.1.16, 2.3.1.9), encoded by peg.682.
- decanoyl-CoA + acetyl-CoA <-> 3-oxododecanoyl-CoA + CoA in the cytoplasm. mnxr190103c3 (EC 2.3.1.16, 2.3.1.9), encoded by peg.682.
- octanoyl-CoA + acetyl-CoA <-> 3-oxodecanoyl-CoA + CoA in the cytoplasm. mnxr190501c3 (EC 2.3.1.16, 2.3.1.9), encoded by peg.682.
- acetyl-CoA + tetradecanoyl-CoA <-> 3-oxohexadecanoyl-CoA + CoA in the cytoplasm. mnxr190505c3 (EC 2.3.1.155, 2.3.1.16, 2.3.1.9), encoded by peg.682.